Glycolysis / Gluconeogenesis in an organism or community that the file does not name
Subsystem of bin48.mdl (vicru93/Community-scale-metabolic-modelling-in-AD), a genome-scale metabolic model of an organism or community that the file does not name. It holds 18 reactions and 48 genes.
The model file names no subsystems; reactions are grouped by the subsystem or pathway that their identifiers have in BiGG, VMH, KEGG or MetaCyc, so a group may be only a fragment of its pathway.

1. ATP:oxaloacetate carboxy-lyase (transphosphorylating;phosphoenolpyruvate-forming) (rxn00247_c0), EC 4.1.1.49
   ATP + Oxaloacetate => ADP + CO2 + Phosphoenolpyruvate  (cytosol)
   Genes: bin48.fa_assembly.RAST.CDS.738 and bin48.fa_assembly.RAST.CDS.738_mRNA

2. ATP:pyruvate 2-O-phosphotransferase (rxn00148_c0), EC 2.7.1.40
   ADP + Phosphoenolpyruvate + H+ => ATP + Pyruvate  (cytosol)
   Genes: bin48.fa_assembly.RAST.CDS.1202_mRNA and bin48.fa_assembly.RAST.CDS.1202

3. pyruvate:thiamin diphosphate acetaldehydetransferase (decarboxylating) (rxn00011_c0), EC 2.2.1.6, 4.1.1.1, 1.2.4.1
   Pyruvate + TPP + H+ => CO2 + 2-Hydroxyethyl-ThPP  (cytosol)
   Genes: bin48.fa_assembly.RAST.CDS.1699_mRNA and bin48.fa_assembly.RAST.CDS.1699

4. 2-(alpha-Hydroxyethyl)thiamine diphosphate:lipoamide (rxn02342_c0), EC 1.2.4.1
   Lipoamide + 2-Hydroxyethyl-ThPP => TPP + S-Acetyldihydrolipoamide  (cytosol)
   Genes: bin48.fa_assembly.RAST.CDS.1699_mRNA and bin48.fa_assembly.RAST.CDS.1699

5. acetyl-CoA:enzyme N6-(dihydrolipoyl)lysine S-acetyltransferase (rxn01871_c0), EC 2.3.1.12
   CoA + S-Acetyldihydrolipoamide => Acetyl-CoA + Dihydrolipoamide  (cytosol)
   Genes: bin48.fa_assembly.RAST.CDS.1697_mRNA and bin48.fa_assembly.RAST.CDS.1697

6. Acetate:CoA ligase (ADP-forming) (rxn00172_c0), EC 6.2.1.13
   ADP + Phosphate + Acetyl-CoA => ATP + CoA + Acetate  (cytosol)
   Genes: (bin48.fa_assembly.RAST.CDS.1573_mRNA and bin48.fa_assembly.RAST.CDS.1573) or (bin48.fa_assembly.RAST.CDS.868_mRNA and bin48.fa_assembly.RAST.CDS.573_mRNA and bin48.fa_assembly.RAST.CDS.868 and bin48.fa_assembly.RAST.CDS.573)

7. pyruvate:ferredoxin 2-oxidoreductase (CoA-acetylating) (rxn13974_c0), EC 1.2.7.-, 1.2.7.1
   CoA + Pyruvate + 2 Oxidizedferredoxin => CO2 + Acetyl-CoA + H+ + 2 Reducedferredoxin  (cytosol)
   Genes: (bin48.fa_assembly.RAST.CDS.847 and bin48.fa_assembly.RAST.CDS.63) or (bin48.fa_assembly.RAST.CDS.64 and bin48.fa_assembly.RAST.CDS.846) or (bin48.fa_assembly.RAST.CDS.65 and bin48.fa_assembly.RAST.CDS.845)

8. 2-phospho-D-glycerate hydro-lyase (phosphoenolpyruvate-forming) (rxn00459_c0), EC 4.2.1.11
   2-Phospho-D-glycerate <=> H2O + Phosphoenolpyruvate  (cytosol)
   Genes: bin48.fa_assembly.RAST.CDS.2517 and bin48.fa_assembly.RAST.CDS.2517_mRNA

9. D-Glyceraldehyde-3-phosphate:NAD+ oxidoreductase(phosphorylating) (rxn00781_c0), EC 1.2.1.59, 1.2.1.12
   NAD + Phosphate + Glyceraldehyde3-phosphate <=> NADH + H+ + 1,3-Bisphospho-D-glycerate  (cytosol)
   Genes: bin48.fa_assembly.RAST.CDS.858_mRNA and bin48.fa_assembly.RAST.CDS.858

10. ATP:3-phospho-D-glycerate 1-phosphotransferase (rxn01100_c0), EC 2.7.2.3
   ATP + 3-Phosphoglycerate <=> ADP + 1,3-Bisphospho-D-glycerate  (cytosol)
   Genes: bin48.fa_assembly.RAST.CDS.1918_mRNA and bin48.fa_assembly.RAST.CDS.2350 and bin48.fa_assembly.RAST.CDS.2350_mRNA and bin48.fa_assembly.RAST.CDS.1918

11. D-glyceraldehyde-3-phosphate aldose-ketose-isomerase (rxn00747_c0), EC 5.3.1.1
   Glyceraldehyde3-phosphate <=> Glycerone-phosphate  (cytosol)
   Genes: bin48.fa_assembly.RAST.CDS.2351_mRNA and bin48.fa_assembly.RAST.CDS.2351

12. glycogen synthase (ADPGlc) (rxn08615_c0), EC 2.4.1.21
   ADPglucose + glycogen(n-1) <=> ADP + Glycogen  (cytosol)
   Genes: bin48.fa_assembly.RAST.CDS.1787_mRNA and bin48.fa_assembly.RAST.CDS.1787

13. 2-Phospho-D-glycerate 2,3-phosphomutase (rxn01106_c0), EC 5.4.2.12, 5.4.2.1, 5.4.2.11
   2-Phospho-D-glycerate <=> 3-Phosphoglycerate  (cytosol)
   Genes: (bin48.fa_assembly.RAST.CDS.2619_mRNA and bin48.fa_assembly.RAST.CDS.2619) or bin48.fa_assembly.RAST.CDS.2619

14. Ethanol:NAD+ oxidoreductase (rxn00543_c0), EC 1.1.1.71, 1.1.1.1
   NAD + Ethanol <=> NADH + H+ + Acetaldehyde  (cytosol)
   Genes: bin48.fa_assembly.RAST.CDS.2633_mRNA and bin48.fa_assembly.RAST.CDS.1743 and bin48.fa_assembly.RAST.CDS.1535_mRNA and bin48.fa_assembly.RAST.CDS.1743_mRNA and bin48.fa_assembly.RAST.CDS.1535 and bin48.fa_assembly.RAST.CDS.2633

15. Acetaldehyde:NAD+ oxidoreductase (rxn00506_c0), EC 1.2.1.3, 1.2.1.5
   H2O + NAD + Acetaldehyde => NADH + Acetate + 2 H+  (cytosol)
   Genes: bin48.fa_assembly.RAST.CDS.1898_mRNA and bin48.fa_assembly.RAST.CDS.462_mRNA and bin48.fa_assembly.RAST.CDS.462 and bin48.fa_assembly.RAST.CDS.1898

16. alpha-D-Glucose 1-phosphate 1,6-phosphomutase (rxn00704_c0), EC 5.4.2.5, 5.4.2.2
   Glucose-1-phosphate <=> D-glucose-6-phosphate  (cytosol)
   Genes: bin48.fa_assembly.RAST.CDS.1593_mRNA and bin48.fa_assembly.RAST.CDS.1593

17. D-glucose-6-phosphate aldose-ketose-isomerase (rxn00558_c0), EC 5.3.1.9
   D-glucose-6-phosphate <=> D-fructose-6-phosphate  (cytosol)
   Genes: bin48.fa_assembly.RAST.CDS.1364_mRNA and bin48.fa_assembly.RAST.CDS.1364

18. phosphoglucose mutase (rxn20583_c0), EC 5.4.2.2
   Glucose-1-phosphate <=> 6-O-phosphonato-alpha-D-glucopyranose  (cytosol)
   Genes: bin48.fa_assembly.RAST.CDS.1593_mRNA and bin48.fa_assembly.RAST.CDS.1593

Genes: bin48.fa_assembly.RAST.CDS.738, bin48.fa_assembly.RAST.CDS.738_mRNA, bin48.fa_assembly.RAST.CDS.1699_mRNA, bin48.fa_assembly.RAST.CDS.1699, bin48.fa_assembly.RAST.CDS.1573_mRNA, bin48.fa_assembly.RAST.CDS.1573, bin48.fa_assembly.RAST.CDS.868_mRNA, bin48.fa_assembly.RAST.CDS.573_mRNA, bin48.fa_assembly.RAST.CDS.868, bin48.fa_assembly.RAST.CDS.573, bin48.fa_assembly.RAST.CDS.1202_mRNA, bin48.fa_assembly.RAST.CDS.1202, bin48.fa_assembly.RAST.CDS.858_mRNA, bin48.fa_assembly.RAST.CDS.858, bin48.fa_assembly.RAST.CDS.1898_mRNA, bin48.fa_assembly.RAST.CDS.462_mRNA, bin48.fa_assembly.RAST.CDS.462, bin48.fa_assembly.RAST.CDS.1898, bin48.fa_assembly.RAST.CDS.2351_mRNA, bin48.fa_assembly.RAST.CDS.2351, bin48.fa_assembly.RAST.CDS.1787_mRNA, bin48.fa_assembly.RAST.CDS.1787, bin48.fa_assembly.RAST.CDS.1697_mRNA, bin48.fa_assembly.RAST.CDS.1697, bin48.fa_assembly.RAST.CDS.1918_mRNA, bin48.fa_assembly.RAST.CDS.2350, bin48.fa_assembly.RAST.CDS.2350_mRNA, bin48.fa_assembly.RAST.CDS.1918, bin48.fa_assembly.RAST.CDS.2619_mRNA, bin48.fa_assembly.RAST.CDS.2619, bin48.fa_assembly.RAST.CDS.2633_mRNA, bin48.fa_assembly.RAST.CDS.1743, bin48.fa_assembly.RAST.CDS.1535_mRNA, bin48.fa_assembly.RAST.CDS.1743_mRNA, bin48.fa_assembly.RAST.CDS.1535, bin48.fa_assembly.RAST.CDS.2633, bin48.fa_assembly.RAST.CDS.2517, bin48.fa_assembly.RAST.CDS.2517_mRNA, bin48.fa_assembly.RAST.CDS.1593_mRNA, bin48.fa_assembly.RAST.CDS.1593, bin48.fa_assembly.RAST.CDS.1364_mRNA, bin48.fa_assembly.RAST.CDS.1364, bin48.fa_assembly.RAST.CDS.847, bin48.fa_assembly.RAST.CDS.63, bin48.fa_assembly.RAST.CDS.64, bin48.fa_assembly.RAST.CDS.846, bin48.fa_assembly.RAST.CDS.65, bin48.fa_assembly.RAST.CDS.845